Lipopolysaccharide biosynthesis in Actinobacillus pleuropneumoniae L20
Subsystem of AGORA 1.03 Actinobacillus pleuropneumoniae L20, a genome-scale metabolic model of Actinobacillus pleuropneumoniae L20. It holds 30 reactions and 20 genes.

- D-Arabinose 5-phosphate + H2O + Phosphoenolpyruvate <-> 3-Deoxy-D-manno-octulosonate 8-phosphate + phosphate in the cytosol. 3-deoxy-D-manno-octulosonic-acid 8-phosphate synthease, reversible, encoded by g.1403.peg.346 or g.1403.peg.1779.
- H2O + 3-Deoxy-D-manno-octulosonate 8-phosphate -> 3-Deoxy-D-manno-2-octulosonate + phosphate in the cytosol. 3-deoxy-manno-octulosonate-8-phosphatase (EC 3.1.3.45), encoded by g.1403.peg.1059.
- CTP + 3-Deoxy-D-manno-2-octulosonate -> CMP-3-deoxy-D-manno-octulosonate + Diphosphate in the cytosol. 3-deoxy-manno-octulosonate cytidylyltransferase (EC 2.7.7.38), encoded by ((g.1403.peg.377 or g.1403.peg.1001)) or ((g.1403.peg.1794)).
- CMP-3-deoxy-D-manno-octulosonate + KDO-lipid IV(A) <-> CMP + H+ + KDO(2)-lipid IV(A) in the cytosol. 3-deoxy-D-manno-octulosonic acid transferase, encoded by g.1403.peg.906.
- Dodecanoyl-ACP (n-C12:0ACP) + KDO(2)-lipid IV(A) -> acyl carrier protein + KDO(2)-lipid IV(A) with laurate in the cytosol. Endotoxin Synthesis (lauroyl transferase) (EC 2.3.1.241), encoded by g.1403.peg.2062.
- KDO(2)-lipid IV(A) with laurate + Myristoyl-ACP (n-C14:0ACP) -> acyl carrier protein + KDO(2)-lipid (A) in the cytosol. Endotoxin Synthesis (myristoyl transferase) (EC 2.3.1.243), encoded by g.1403.peg.673.
- ADP-L-glycero-D-manno-heptose + KDO(2)-lipid (A) -> ADP + H+ + heptosyl-kdo2-lipidA in the cytosol. heptosyltransferase I (LPS core synthesis) (EC 2.4), encoded by g.1403.peg.724.
- ADP-L-glycero-D-manno-heptose + heptosyl-kdo2-lipidA -> ADP + H+ + heptosyl-heptosyl-kdo2-lipidA in the cytosol. heptosyltransferase II (LPS core synthesis) (EC 2), encoded by g.1403.peg.183 or g.1403.peg.1137 or g.1403.peg.1055.
- ATP + heptosyl-heptosyl-kdo2-lipidA -> ADP + H+ + phospho-heptosyl-heptosyl-kdo2-lipidA in the cytosol. LPS heptose kinase I (LPS core synthesis), encoded by unknown gene.
- ADP-L-glycero-D-manno-heptose + phospho-heptosyl-heptosyl-kdo2-lipidA -> ADP + H+ + heptosyl-phospho-heptosyl-heptosyl-kdo2-lipidA in the cytosol. heptosyltransferase III (LPS core synthesis), encoded by unknown gene.
- ATP + heptosyl-phospho-heptosyl-heptosyl-kdo2-lipidA -> ADP + H+ + phospho-heptosyl-phospho-heptosyl-heptosyl-kdo2-lipidA in the cytosol. LPS heptose kinase II (LPS core synthesis), encoded by unknown gene.
- CMP-3-deoxy-D-manno-octulosonate + phospho-heptosyl-phospho-heptosyl-heptosyl-kdo2-lipidA -> CMP + H+ + kdo-phospho-heptosyl-phospho-heptosyl-heptosyl-kdo2-lipidA in the cytosol. 3-deoxy-D-manno-octulosonic acid transferase III (LPS core biosynthesis), encoded by unknown gene.
- dTDP-L-rhamnose + kdo-phospho-heptosyl-phospho-heptosyl-heptosyl-kdo2-lipidA -> dTDP + H+ + inner core oligosaccharide lipid A (E coli) in the cytosol. rhamnosyltransferase I (LPS core biosynthesis), encoded by unknown gene.
- inner core oligosaccharide lipid A (E coli) + UDPglucose -> glucosyl-inner core oligosaccharide lipid A + H+ + UDP in the cytosol. glucosyltransferase I (LPS core synthesis), encoded by unknown gene.
- glucosyl-inner core oligosaccharide lipid A + UDPglucose -> galactosyl-glucosyl-inner core oligosaccharide lipid A + H+ + UDP in the cytosol. galactosyltransferase I (LPS core synthesis), encoded by unknown gene.
- galactosyl-glucosyl-inner core oligosaccharide lipid A + UDPglucose -> glucosyl-galactosyl-glucosyl-inner core oligosaccharide lipid A + H+ + UDP in the cytosol. glucosyltransferase II (LPS core synthesis), encoded by unknown gene.
- glucosyl-galactosyl-glucosyl-inner core oligosaccharide lipid A + UDPglucose -> glucosyl-glucosyl-galactosyl-glucosyl-inner core oligosaccharide lipid A + H+ + UDP in the cytosol. glucosyltransferase III (LPS core synthesis), encoded by unknown gene.
- ADP-L-glycero-D-manno-heptose + glucosyl-glucosyl-galactosyl-glucosyl-inner core oligosaccharide lipid A -> ADP + core oligosaccharide lipid A + H+ in the cytosol. heptosyltransferase IV (LPS core synthesis) (EC 2.4.1.56), encoded by unknown gene.
- CMP-3-deoxy-D-manno-octulosonate + 2,3,23-Tetrakis(beta-hydroxymyristoyl)-D-glucosaminyl-1,6-beta-D-glucosamine 1,4-bisphosphate -> CMP + H+ + KDO-lipid IV(A) in the cytosol. 3-deoxy-D-manno-octulosonic acid transferase (EC 2.4.99.12), encoded by g.1403.peg.906.
- Sedoheptulose 7-phosphate <-> D-Glycero-D-manno-heptose 7-phosphate in the cytosol. sedoheptulose 7-phosphate isomerase (reversible), encoded by unknown gene.
- ATP + D-Glycero-D-manno-heptose 7-phosphate -> ADP + D-Glycero-D-manno-heptose 1,7-bisphosphate + H+ in the cytosol. D-glycero-D-manno-heptose 7-phosphate kinase, encoded by unknown gene.
- D-Glycero-D-manno-heptose 1,7-bisphosphate + H2O -> D-Glycero-D-manno-heptose 1-phosphate + phosphate in the cytosol. D-glycero-D-manno-heptose 1,7-bisphosphate phosphatase, encoded by g.1403.peg.1705.
- ATP + D-Glycero-D-manno-heptose 1-phosphate + H+ -> ADP-D-glycero-D-manno-heptose + Diphosphate in the cytosol. D-glycero-D-manno-hepose 1-phosphate adenyltransferase (EC 2.7.7.70), encoded by unknown gene.
- ADP-D-glycero-D-manno-heptose -> ADP-L-glycero-D-manno-heptose in the cytosol. ADP-D-glycero-D-manno-heptose epimerase (EC 5.1.3.20), encoded by g.1403.peg.349.
- dTDP-4-dehydro-6-deoxy-L-mannose(2-) + H+ + NADPH <-> dTDP-L-rhamnose + NADP+ in the cytosol. dTDP-4-dehydrorhamnose reductase, reversible, encoded by unknown gene.
- H2O + UDP-3-O-(3-hydroxytetradecanoyl)-N-acetylglucosamine -> acetate + UDP-3-O-(3-hydroxytetradecanoyl)-D-glucosamine in the cytosol. UDP-3-O-acetylglucosamine deacetylase (EC 3.5.1.108), encoded by g.1403.peg.1599.
- (R)-3-Hydroxytetradecanoyl-[acyl-carrier protein] + UDP-3-O-(3-hydroxytetradecanoyl)-D-glucosamine -> acyl carrier protein + H+ + UDP-2,3-bis(3-hydroxytetradecanoyl)glucosamine in the cytosol. UDP-3-O-(3-hydroxymyristoyl)glucosamine acyltransferase (EC 2.3.1.191), encoded by g.1403.peg.1161.
- 2,3-Bis(3-hydroxytetradecanoyl)-beta-D-glucosaminyl 1-phosphate + UDP-2,3-bis(3-hydroxytetradecanoyl)glucosamine -> H+ + Lipid A Disaccharide + UDP in the cytosol. Lipid A disaccaride synthase (EC 2.4.1.182), encoded by g.1403.peg.2063.
- ATP + Lipid A Disaccharide -> ADP + H+ + 2,3,23-Tetrakis(beta-hydroxymyristoyl)-D-glucosaminyl-1,6-beta-D-glucosamine 1,4-bisphosphate in the cytosol. Tetraacyldisaccharide 4kinase (EC 2.7.1.130), encoded by g.1403.peg.705.
- H2O + UDP-2,3-bis(3-hydroxytetradecanoyl)glucosamine -> 2 H+ + 2,3-Bis(3-hydroxytetradecanoyl)-beta-D-glucosaminyl 1-phosphate + UMP in the cytosol. UDP-sugar hydrolase (EC 3.6.1.54), encoded by g.1403.peg.266.

Genes: g.1403.peg.349, g.1403.peg.906, g.1403.peg.2062, g.1403.peg.673, g.1403.peg.1705, g.1403.peg.724, g.1403.peg.183, g.1403.peg.1137, g.1403.peg.1055, g.1403.peg.377, g.1403.peg.1001, g.1403.peg.1794, g.1403.peg.1059, g.1403.peg.346, g.1403.peg.1779, g.1403.peg.2063, g.1403.peg.705, g.1403.peg.1161, g.1403.peg.1599, g.1403.peg.266